Plant polysaccharide degradation in Sarcina nov ERR2221290
Subsystem of AGORA2 Sarcina nov ERR2221290, a genome-scale metabolic model of Sarcina nov ERR2221290, version 2.01. It holds 4 reactions and 2 genes.

reaction | equation | compartment | EC | gene rule | PMID
a-galactosidase (stachyose) | Water + Stachyose ⇌ D-Galactose + Raffinose | cytosol | 3.2.1.22 | ERR2221290.contigs.RAST.CDS.858 | -
Raffinose galactohydrolase | Water + Raffinose → D-Galactose + Sucrose | cytosol | 3.2.1.22 | ERR2221290.contigs.RAST.CDS.858 | -
raffinose hydrolyzing enzyme | Water + Raffinose → D-Fructose + Melibiose | cytosol | 3.2.1.26 | ERR2221290.contigs.RAST.CDS.1774 | -
a-galactosidase (melibiose) | Water + Melibiose → D-Galactose + D-glucose | cytosol | 3.2.1.22 | ERR2221290.contigs.RAST.CDS.858 | -

Genes: ERR2221290.contigs.RAST.CDS.858, ERR2221290.contigs.RAST.CDS.1774